Path2Models BMID000000141586: Ascorbate and aldarate metabolism
Organism: Acetobacter pasteurianus IFO 3283-07
2 reactions and 2 genes.
The model assigns no subsystems; reactions are grouped by the KEGG pathway of their KEGG reaction, so a group may be only a fragment of its pathway. Arrows are two-way because the pipeline did not curate directions.

reaction | equation | compartment | EC | gene rule | PMID
MNXR24865_i: UDP-glucose:NAD+ 6-oxidoreductase | H2O + UDP-D-glucose(2-) + 2 NAD(+) <=> 3 H(+) + 2 NADH(2-) + UDP-alpha-D-glucuronate(3-) | intracellular | 1.1.1.22 | APA07_17690 | -
MNXR5652_i: L-Gulono-1,4-lactone lactonohydrolase | H2O + L-gulono-1,4-lactone <=> H(+) + L-gulonate | intracellular | 3.1.1.17, 3.1.1.25 | APA07_06170 | -

Genes: APA07_17690, APA07_06170